One subsystem of Path2Models BMID000000142349, a genome-scale metabolic model of Eubacterium siraeum 70/3: 9 reactions and 5 genes.
The model assigns no subsystems; reactions are grouped by the KEGG pathway of their KEGG reaction, so a group may be only a fragment of its pathway. Arrows are two-way because the pipeline did not curate directions.

1. ATP:pyridoxal 5'-phosphotransferase, EC 2.7.1.35
   H(+) + pyridoxamine 5'-phosphate(1-) + ADP ⇌ ATP + pyridoxaminium(1+)  (intracellular)
   Genes: EUS_06650

2. pyridoxamine-5'-phosphate phosphohydrolase, EC 3.1.3.74
   H2O + pyridoxamine 5'-phosphate(1-) ⇌ pyridoxaminium(1+) + phosphate  (intracellular)
   Genes: EUS_06650

3. ATP:pyridoxine 5'-phosphotransferase, EC 2.7.1.-, 2.7.1.35
   H(+) + pyridoxine 5'-phosphate(2-) + ADP ⇌ ATP + pyridoxine  (intracellular)
   Genes: EUS_06650

4. pyridoxine-5'-phosphate phosphohydrolase, EC 3.1.3.74
   H2O + pyridoxine 5'-phosphate(2-) ⇌ pyridoxine + phosphate  (intracellular)
   Genes: EUS_06650

5. O-Phospho-4-hydroxy-L-threonine phospho-lyase (adding water), EC 4.2.3.1
   H2O + 4-(phosphonooxy)-L-threonine ⇌ 4-hydroxy-L-threonine + phosphate  (intracellular)
   Genes: EUS_10830

6. O-Phospho-4-hydroxy-L-threonine:2-oxoglutarate aminotransferase, EC 2.6.1.52
   2-oxoglutarate + 4-(phosphonooxy)-L-threonine ⇌ (R)-3-hydroxy-2-oxo-4-(phosphonatoooxy)butanoate + L-glutamate  (intracellular)
   Genes: EUS_20560

7. Pyridoxal 5-phosphate synthase, EC 4.3.3.6
   H(+) + pyridoxal 5'-phosphate + 3 H2O + L-glutamate + phosphate ⇌ D-ribulose 5-phosphate(2-) + L-glutamine zwitterion + D-glyceraldehyde 3-phosphate  (intracellular)
   Genes: EUS_26790 or EUS_26800

8. ATP:pyridoxal 5'-phosphotransferase, EC 2.7.1.35
   H(+) + pyridoxal 5'-phosphate + ADP ⇌ ATP + pyridoxal  (intracellular)
   Genes: EUS_06650

9. pyridoxal-5'-phosphate phosphohydrolase, EC 3.1.3.74
   pyridoxal + phosphate ⇌ pyridoxal 5'-phosphate + H2O  (intracellular)
   Genes: EUS_06650

Subsystem: Vitamin B6 metabolism